One subsystem of Path2Models BMID000000142251, a genome-scale metabolic model of Bifidobacterium bifidum BGN4: 19 reactions and 14 genes.
The model assigns no subsystems; reactions are grouped by the KEGG pathway of their KEGG reaction, so a group may be only a fragment of its pathway. Arrows are two-way because the pipeline did not curate directions.

1. alpha-D-Glucose 1-phosphate 1,6-phosphomutase, EC 5.4.2.10, 5.4.2.2, 5.4.2.5, 5.4.2.6, 5.4.2.8
   alpha-D-glucose 6-phosphate(2-) <=> alpha-D-glucose 1-phosphate(2-)  (intracellular)
   Genes: BBB_1494

2. UTP:alpha-D-glucose-1-phosphate uridylyltransferase, EC 2.7.7.9
   H(+) + diphosphate(3-) + UDP-D-glucose(2-) <=> H(+) + UTP (3-) + alpha-D-glucose 1-phosphate(2-)  (intracellular)
   Genes: BBB_0904

3. UDP-glucose:alpha-D-galactose-1-phosphate uridylyltransferase, EC 2.7.7.12
   alpha-D-galactose 1-phosphate(2-) + UDP-D-glucose(2-) <=> alpha-D-glucose 1-phosphate(2-) + UDP-alpha-D-galactose  (intracellular)
   Genes: BBB_0382 or BBB_0977

4. UDP-glucose 4-epimerase, EC 5.1.3.2
   UDP-D-glucose(2-) <=> UDP-alpha-D-galactose  (intracellular)
   Genes: BBB_0976 or BBB_1433

5. UTP:alpha-D-galactose-1-phosphate uridylyltransferase, EC 2.7.7.10
   H(+) + diphosphate(3-) + UDP-alpha-D-galactose <=> H(+) + UTP (3-) + alpha-D-galactose 1-phosphate(2-)  (intracellular)
   Genes: BBB_0382 or BBB_0977

6. ATP:D-galactose 1-phosphotransferase, EC 2.7.1.6
   H(+) + alpha-D-galactose 1-phosphate(2-) + ADP <=> ATP + D-galactopyranose  (intracellular)
   Genes: BBB_0383

7. R03634, EC 3.2.1.22
   raffinose + D-galactopyranose <=> stachyose + H2O  (intracellular)
   Genes: BBB_1812

8. R05549, EC 3.2.1.22
   melibiose + D-galactopyranose <=> manninotriose + H2O  (intracellular)
   Genes: BBB_1812

9. Raffinose galactohydrolase, EC 3.2.1.22
   H2O + raffinose <=> sucrose + D-galactopyranose  (intracellular)
   Genes: BBB_1812

10. Galactosylglycerol galactohydrolase, EC 3.2.1.22
   H2O + 3-beta-D-galactosyl-sn-glycerol <=> alditol + D-galactopyranose  (intracellular)
   Genes: BBB_1812

11. Epimelibiose galactohydrolase, EC 3.2.1.22
   H2O + Epimelibiose <=> D-mannopyranose + D-galactopyranose  (intracellular)
   Genes: BBB_1812

12. Melibiitol galactohydrolase, EC 3.2.1.22
   H2O + 1-O-β-D-glucopyranosyl-D-mannitol <=> D-glucitol + D-galactopyranose  (intracellular)
   Genes: BBB_1812

13. 3-O-alpha-D-Galactosyl-1D-myo-inositol galactohydrolase, EC 3.2.1.22
   H2O + alpha-D-galactosyl-(1->3)-1D-myo-inositol <=> myo-inositol + D-galactopyranose  (intracellular)
   Genes: BBB_1812

14. Galactan galactohydrolase, EC 3.2.1.23
   H2O + galactan <=> galactan + D-galactopyranose  (intracellular)
   Genes: BBB_0160 or BBB_1337

15. melibiose galactohydrolase, EC 3.2.1.20, 3.2.1.22
   melibiose + H2O <=> D-glucopyranose + D-galactopyranose  (intracellular)
   Genes: BBB_1812

16. sucrose glucohydrolase, EC 3.2.1.10, 3.2.1.20, 3.2.1.26, 3.2.1.48
   sucrose + H2O <=> beta-D-fructofuranose + D-glucopyranose  (intracellular)
   Genes: BBB_1372

17. ATP:alpha-D-glucose 6-phosphotransferase, EC 2.7.1.1, 2.7.1.2
   H(+) + alpha-D-glucose 6-phosphate(2-) + ADP <=> ATP + alpha-D-glucose  (intracellular)
   Genes: BBB_1400 or BBB_0662

18. alpha-D-Glucose 6-phosphate phosphohydrolase, EC 3.1.3.9
   H2O + alpha-D-glucose 6-phosphate(2-) <=> phosphate + alpha-D-glucose  (intracellular)
   Genes: BBB_0662 or BBB_1400

19. Protein-N(pai)-phosphohistidine:sugar N(pai)-phosphotransferase, EC 2.7.1.69
   2 H(+) + galactitol 1-phosphate + Protein histidine <=> galactitol + Protein N(pi)-phospho-L-histidine  (intracellular)
   Genes: BBB_0344

Genes: BBB_1494, BBB_1400, BBB_0662, BBB_0904, BBB_0344, BBB_1812, BBB_1372, BBB_0976, BBB_1433, BBB_0382, BBB_0977, BBB_0383, BBB_0160, BBB_1337

Subsystem: Galactose metabolism